One subsystem of 887929.3 (emmamglass/ProbioticsAndWomensHealth), a genome-scale metabolic model of Pseudoramibacter alactolyticus ATCC 23263: 7 reactions and 18 genes.
The model file names no subsystems; reactions are grouped by the subsystem or pathway that their identifiers have in BiGG, VMH, KEGG or MetaCyc, so a group may be only a fragment of its pathway.
Gene identifiers with a prefix, such as emt:CPZ25_020170, appear to be sequence matches in KEGG and can belong to other species.

- Propionate + ATP ⇌ Propionyl phosphate + ADP in the cytosol. ATP:propanoate phosphotransferase (EC 2.7.2.1, 2.7.2.15), encoded by emt:CPZ25_020170 or acom:CEW83_03290.
- Phosphate + Propionyl-CoA ⇌ CoA + Propionyl phosphate in the cytosol. PTAALT-RXN (EC 2.3.1.-, 2.3.1.222, 2.3.1.8), encoded by rtg:NCTC13098_06494 or euu:ADJ67_00160.
- (2S)-propane-1,2-diol → H2O + Propanal in the cytosol. Propane-1,2-Diol Hydro-Lyase (EC 4.2.1.28), encoded by elim:B2M23_06145 or elm:ELI_4082 or cale:FDN13_09670 or awo:Awo_c25890.
- NADH + H+ + Propanal ⇌ Optal + NAD in the cytosol. Propane-1,3-diol:NAD+ 1-oxidoreductase (EC 1.1.1.1, 1.1.1.202), encoded by yel:LC20_02023 or emt:CPZ25_012435.
- Lactoyl-CoA ⇌ Acrylyl-CoA + H2O in the cytosol. Lactoyl-CoA hydro-lyase (EC 4.2.1.54), encoded by fnf:BSQ88_08505 or med:MELS_0745 or cbn:CbC4_1682.
- 2-Hydroxybutyrate + NAD ⇌ NADH + H+ + 2-Oxobutyrate in the cytosol. 2-Hydroxybutyrate:NAD+ oxidoreductase (EC 1.1.1.27), encoded by fpla:A4U99_11180.
- CoA + 2-Oxobutyrate ⇌ Formate + Propionyl-CoA in the cytosol. 2-Oxobutanoate formate lyase (EC 2.3.1.-, 2.3.1.54), encoded by ehl:EHLA_2464 or bhu:bhn_I0124 or rru:Rru_A0903 or pca:Pcar_1397.

Genes: emt:CPZ25_020170, acom:CEW83_03290, elim:B2M23_06145, elm:ELI_4082, cale:FDN13_09670, awo:Awo_c25890, fnf:BSQ88_08505, med:MELS_0745, cbn:CbC4_1682, ehl:EHLA_2464, bhu:bhn_I0124, rru:Rru_A0903, pca:Pcar_1397, fpla:A4U99_11180, rtg:NCTC13098_06494, euu:ADJ67_00160, yel:LC20_02023, emt:CPZ25_012435

Subsystem: Propanoate metabolism